One subsystem of E. coli iJR904 (bioasp/meneco-pp), a genome-scale metabolic model of an organism or community that the file does not name: 8 reactions.
The model file names no subsystems; reactions are grouped by the subsystem or pathway that their identifiers have in BiGG, VMH, KEGG or MetaCyc, so a group may be only a fragment of its pathway.

1. Acetaldehyde dehydrogenase (acetylating), EC 1.2.1.10
   Acetaldehyde + CoA + NAD+ ⇌ H+ + Acetyl-CoA + NADH  (cytosol)

2. Phosphotransacetylase, EC 2.3.1.8
   Acetyl-CoA + Phosphate ⇌ Acetyl phosphate + CoA  (cytosol)

3. Acetate kinase, EC 2.7.2.1, 2.7.2.15
   Acetate + ATP C10H12N5O13P3 ⇌ ADP C10H12N5O10P2 + Acetyl phosphate  (cytosol)

4. Acetyl-CoA synthetase, EC 6.2.1.1
   Acetate + ATP C10H12N5O13P3 + CoA → Diphosphate + AMP C10H12N5O7P + Acetyl-CoA  (cytosol)

5. D-lactate dehydrogenase, EC 1.1.1.28
   lac-D + NAD+ ⇌ Pyruvate + H+ + NADH  (cytosol)

6. Pyruvate formate lyase, EC 2.3.1.54
   CoA + Pyruvate → Formate + Acetyl-CoA  (cytosol)

7. Formate-hydrogen lyase
   Formate + H+ → CO2 + Hydrogen  (cytosol)

8. Oxaloacetate decarboxylase, EC 1.1.1.38, 1.1.1.40, 4.1.1.3
   H+ + Oxaloacetate → Pyruvate + CO2  (cytosol)

Subsystem: Pyruvate metabolism